Organism: Homo sapiens
Category: Metabolite Pathway / Metabolic

Description
A triglyceride (TG, triacylglycerol, TAG, or triacylglyceride) is an ester derived from glycerol and three fatty acids. Triglycerides are the main constituents of body fat in humans and other animals, as well as vegetable fat. They are also present in the blood to enable the bidirectional transference of adipose fat and blood glucose from the liver, and are a major component of human skin oils. (Wikipedia) De novo biosynthesis of triglycerides is also known as the phosphatidic acid pathway, and it is mainly associated with the liver and adipose tissue. All membrane-localized enzymes are coloured dark green in the image. First, dihydroxyacetone phosphate (or glycerone phosphate) from glycolysis is used by the cytosolic enzyme glycerol-3-phosphate dehydrogenase [NAD(+)] to synthesize sn-glycerol 3-phosphate. Second, the mitochondrial outer membrane enzyme glycerol-3-phosphate acyltransferase esterifies an acyl-group to the sn-1 position of sn-glycerol 3-phosphate to form 1-acyl-sn-glycerol 3-phosphate (lysophosphatidic acid or LPA). The next three steps are localized to the endoplasmic reticulum membrane. The enzyme 1-acyl-sn-glycerol-3-phosphate acyltransferase converts LPA into phosphatidic acid (1,2-diacyl-sn-glycerol 3-phosphate) by esterifying an acyl-group to the sn-2 position of the glycerol backbone. Next, magnesium-dependent phosphatidate phosphatase catalyzes the conversion of phosphatidic acid into diacylglycerol. Last, the enzyme diacylglycerol O-acyltransferase synthesizes triacylglycerol from diacylglycerol and a fatty acyl-CoA.

Steps
1. NADH + Dihydroxyacetone phosphate + Hydrogen Ion => NAD + Glycerol 3-phosphate; catalyst: Glycerol-3-phosphate dehydrogenase [NAD(+)], cytoplasmic (GPD1)
2. Nonadecanoyl-CoA + Glycerol 3-phosphate => Coenzyme A + LPA(19:0/0:0); catalyst: Glycerol-3-phosphate acyltransferase 1, mitochondrial (GPAM)
3. Docosanoyl-CoA + LPA(19:0/0:0) => Coenzyme A + PA(19:0/22:0); catalyst: 1-acyl-sn-glycerol-3-phosphate acyltransferase alpha (AGPAT1)
4. PA(19:0/22:0) + Water => Phosphate + DG(19:0/22:0/0:0); catalyst: Phosphatidate phosphatase LPIN1 (LPIN1)
5. Eicosanoyl-CoA + DG(19:0/22:0/0:0) => Coenzyme A + TG(19:0/22:0/20:0); catalyst: Diacylglycerol O-acyltransferase 1 (DGAT1)

Linked pathways
Glycolysis via Dihydroxyacetone phosphate

Proteins
Glycerol-3-phosphate acyltransferase 1, mitochondrial (GPAM, Q9HCL2); Glycerol-3-phosphate dehydrogenase [NAD(+)], cytoplasmic (GPD1, P21695); 1-acyl-sn-glycerol-3-phosphate acyltransferase alpha (AGPAT1, Q99943); Diacylglycerol O-acyltransferase 1 (DGAT1, O75907); Phosphatidate phosphatase LPIN1 (LPIN1, Q14693)

Metabolites
Coenzyme A; DG(19:0/22:0/0:0); Dihydroxyacetone phosphate; Docosanoyl-CoA; Eicosanoyl-CoA; Glycerol 3-phosphate; Hydrogen Ion; LPA(19:0/0:0); NAD; NADH; Nonadecanoyl-CoA; PA(19:0/22:0); Phosphate; TG(19:0/22:0/20:0); Water

References
PMID 18238778, PMID 21873652, PMID 16214399, PMID 8944226, PMID 24549054, PMID 7772607, PMID 14702039, PMID 17974005

Pathway: De Novo Triacylglycerol Biosynthesis TG(19:0/22:0/20:0) (SMP0026257, PW027132)